Faecalibacterium_prausnitzii_A2-165_SEED_model (Waschina/gapseqEval): Primary bile acid biosynthesis
Organism: Faecalibacterium prausnitzii
4 reactions and 2 genes.
The model file names no subsystems; reactions are grouped by the subsystem or pathway that their identifiers have in BiGG, VMH, KEGG or MetaCyc, so a group may be only a fragment of its pathway.

1. chenodeoxycholoyltaurine amidohydrolase (rxn02796_c0), EC 3.5.1.24, 3.5.1.74
   H2O + Taurochenodeoxycholate <-> Taurine + Chenodiol  (cytosol_0)
   Genes: fig|411483.3.peg.1724 or fig|411483.3.peg.1309

2. Taurocholate amidohydrolase (rxn02015_c0), EC 3.5.1.24
   H2O + Taurocholate <-> Taurine + Cholate  (cytosol_0)
   Genes: fig|411483.3.peg.1309 or fig|411483.3.peg.1724

3. Glycocholate amidohydrolase (rxn04068_c0), EC 3.5.1.24
   H2O + Glycocholate <-> Glycine + Cholate  (cytosol_0)
   Genes: fig|411483.3.peg.1309 or fig|411483.3.peg.1724

4. Glycochenodeoxycholate amidohydrolase (rxn02795_c0), EC 3.5.1.24
   H2O + Glycochenodeoxycholate <-> Glycine + Chenodiol  (cytosol_0)
   Genes: fig|411483.3.peg.1309 or fig|411483.3.peg.1724

Genes: fig|411483.3.peg.1724, fig|411483.3.peg.1309